Lactobacillus farciminis strain CNCM-I-3699-S (Tjmoutinho/Lactobacillus): Tryptophan metabolism
Organism: Companilactobacillus farciminis
3 reactions and 2 genes.
The model file names no subsystems; reactions are grouped by the subsystem or pathway that their identifiers have in BiGG, VMH, KEGG or MetaCyc, so a group may be only a fragment of its pathway.

1. rxn03366 (rxn03366_c), EC 1.2.1.-
   H2O + NADP + 5-(2'-Formylethyl)-4,6-dihydroxypicolinate <-> NADPH + 2 H+ + 5-(2'-Carboxyethyl)-4,6-dihydroxypicolinate  (cytosol)
   Genes: 1612_._27_._peg_._1561

2. rxn03365 (rxn03365_c), EC 1.2.1.-
   H2O + NAD + 5-(2'-Formylethyl)-4,6-dihydroxypicolinate <-> NADH + 2 H+ + 5-(2'-Carboxyethyl)-4,6-dihydroxypicolinate  (cytosol)
   Genes: 1612_._27_._peg_._1561

3. 2-oxoadipate dehydrogenase complex (rxn01418_c), EC 1.2.4.2, 1.8.1.4, 2.3.1.61
   NAD + CoA + H+ + 2-Oxoadipate <-> NADH + CO2 + Glutaryl-CoA  (cytosol)
   Genes: 1612_._27_._peg_._1153